Methionine and cysteine metabolism in Helicobacter pylori Hp H 45
Subsystem of AGORA2 Helicobacter pylori Hp H 45, a genome-scale metabolic model of Helicobacter pylori Hp H 45, version 2.01. It holds 13 reactions and 13 genes.
Reactions are grouped by the subsystem they have in other AGORA2 strains.

reaction | equation | compartment | EC | gene rule | PMID
MCPST: 3-Mercaptopyruvate Sulfurtransferase | hydrogen cyanide + 3-mercaptopyruvate -> H+ + Pyruvate + thiocyanate | cytoplasm | 2.8.1.2 | WP_000376807.1 or AYS09_RS06225 or OW489_RS00610 | -
METSOXR1r: L-methionine-S-oxide reductase, reversible | L-Methionine Sulfoxide + Reduced thioredoxin <-> H2O + L-methionine + Oxidized thioredoxin | cytoplasm | 1.8.4.13, 1.8.4.14 | AYS09_RS00585 | -
METAT: Methionine Adenosyltransferase | ATP + H2O + L-methionine -> S-Adenosyl-L-methionine + phosphate + Diphosphate | cytoplasm | 2.5.1.6 | AYS09_RS00455 | -
AMTH3A3CPT: S-adenosyl-L-methionine:S-adenosyl-L-methionine 3-amino-3-carboxypropyltransferase | 3 S-Adenosyl-L-methionine <-> 3 5-Methylthioadenosine + 4 H+ + Nicotianamine | cytoplasm | - | WP_000603995.1 | -
CYSS3r: cysteine synthase (Thiosulfate) | O-Acetyl-L-serine + Reduced thioredoxin + thiosulfate(2-) <-> Acetate + L-cysteine + H+ + Sulfite + Oxidized thioredoxin | cytoplasm | 2.5.1.47 | WP_000603995.1 | -
CYSDS: Cysteine Desulfhydrase | L-cysteine + H2O -> Hydrogen sulfide + Ammonium + Pyruvate | cytoplasm | 4.4.1.1 | AYS09_RS00025 or WP_001242830.1 | -
CYSS: cysteine synthase | O-Acetyl-L-serine + Hydrogen sulfide -> Acetate + L-cysteine + H+ | cytoplasm | 2.5.1.47 | 992050.3.6_8.peg | -
HMR_6515: 3-Mercaptopyruvate:Cyanide Sulfurtransferase | 3-mercaptopyruvate + Sulfite -> Pyruvate + thiosulfate(2-) | cytoplasm | 2.8.1.2 | OW489_RS00610 or AYS09_RS06225 or WP_000376807.1 | -
RHCCE: S-ribosylhomocysteine cleavage enzyme | S-Ribosyl-L-homocysteine -> 4,5-dihydroxy-2,3-pentanedione + L-homocysteine | cytoplasm | 4.4.1.21 | WP_000783568.1 or AYS09_RS00020 | -
CYSTS: Cystathionine Beta-Synthase | L-homocysteine + L-serine -> L-cystathionine + H2O | cytoplasm | 4.2.1.22 | 992050.3.6_8.peg | -
CYSTGL: Cystathionine G-Lyase | L-cystathionine + H2O -> 2-Oxobutanoate + L-cysteine + Ammonium | cytoplasm | 4.4.1.1 | AYS09_RS00025 | -
SERATi: Serine acetyltransferase (EC 2.3.1.30) | Acetyl-CoA + L-serine -> O-Acetyl-L-serine + CoA | cytoplasm | 2.3.1.30 | 992050.3.1114_1.peg | -
r0060: L-Serine Ammonia-Lyase Ec:4.3.1.17 | L-serine -> Ammonium + Pyruvate | cytoplasm | 4.3.1.17 | AYS09_RS00140 and AYS09_RS00140 | -

Genes: WP_000603995.1, AYS09_RS00025, WP_001242830.1, 992050.3.6_8.peg, OW489_RS00610, AYS09_RS06225, WP_000376807.1, AYS09_RS00455, AYS09_RS00585, WP_000783568.1, AYS09_RS00020, 992050.3.1114_1.peg, AYS09_RS00140